De Novo Triacylglycerol Biosynthesis TG(20:3(5Z,8Z,11Z)/15:0/18:3(6Z,9Z,12Z)) (SMP0155618)

Organism: Bos taurus
Category: Metabolite Pathway / Metabolic
Propagated by homology from SMP0023013

Reactions among these elements:
1. Dihydroxyacetone phosphate + NADH => Glycerol 3-phosphate + NAD; catalyst: Glycerol-3-phosphate dehydrogenase [NAD(+)], cytoplasmic (GPD1)
2. Meadoyl-CoA + Glycerol 3-phosphate => Coenzyme A + LysoPA(20:3(5Z,8Z,11Z)/0:0); catalyst: Glycerol-3-phosphate acyltransferase (GNPAT)
3. LysoPA(20:3(5Z,8Z,11Z)/0:0) + Pentadecanoyl-CoA => Coenzyme A + PA(20:3(5Z,8Z,11Z)/15:0); catalyst: 1-Acyl-sn-glycerol-3-phosphate acyltransferase
4. PA(20:3(5Z,8Z,11Z)/15:0) + Water => DG(20:3(5Z,8Z,11Z)/15:0/0:0) + Phosphate; catalyst: Phosphatidate phosphatase
5. DG(20:3(5Z,8Z,11Z)/15:0/0:0) + γ-Linolenoyl-CoA => TG(20:3(5Z,8Z,11Z)/15:0/18:3(6Z,9Z,12Z)) + Coenzyme A; catalyst: Diacylglycerol O-acyltransferase

Proteins:
Glycerol-3-phosphate dehydrogenase [NAD(+)], cytoplasmic (GPD1, Q5EA88)

Metabolites:
Coenzyme A; DG(20:3(5Z,8Z,11Z)/15:0/0:0); Dihydroxyacetone phosphate; Glycerol 3-phosphate; Hydrogen Ion; LysoPA(20:3(5Z,8Z,11Z)/0:0); Meadoyl-CoA; NAD; NADH; PA(20:3(5Z,8Z,11Z)/15:0); Pentadecanoyl-CoA; Phosphate; TG(20:3(5Z,8Z,11Z)/15:0/18:3(6Z,9Z,12Z)); Water; γ-Linolenoyl-CoA

Description:
A triglyceride (TG, triacylglycerol, TAG, or triacylglyceride) is an ester derived from glycerol and three fatty acids. Triglycerides are the main constituents of body fat in humans and other animals, as well as vegetable fat. They are also present in the blood to enable the bidirectional transference of adipose fat and blood glucose from the liver, and are a major component of human skin oils. (Wikipedia) De novo biosynthesis of triglycerides is also known as the phosphatidic acid pathway, and it is mainly associated with the liver and adipose tissue. All membrane-localized enzymes are coloured dark green in the image. First, dihydroxyacetone phosphate (or glycerone phosphate) from glycolysis is used by the cytosolic enzyme glycerol-3-phosphate dehydrogenase [NAD(+)] to synthesize sn-glycerol 3-phosphate. Second, the mitochondrial outer membrane enzyme glycerol-3-phosphate acyltransferase esterifies an acyl-group to the sn-1 position of sn-glycerol 3-phosphate to form 1-acyl-sn-glycerol 3-phosphate (lysophosphatidic acid or LPA). The next three steps are localized to the endoplasmic reticulum membrane. The enzyme 1-acyl-sn-glycerol-3-phosphate acyltransferase converts LPA into phosphatidic acid (1,2-diacyl-sn-glycerol 3-phosphate) by esterifying an acyl-group to the sn-2 position of the glycerol backbone. Next, magnesium-dependent phosphatidate phosphatase catalyzes the conversion of phosphatidic acid into diacylglycerol. Last, the enzyme diacylglycerol O-acyltransferase synthesizes triacylglycerol from diacylglycerol and a fatty acyl-CoA.

References:
PMID 16305752, PMID 16276094, PMID 11860120, PMID 19393038, PMID 11827942, PMID 12077321